One subsystem of Recon3_3 (opencobra/COBRA.papers), a genome-scale metabolic model of Homo sapiens: 13 reactions and 21 genes.
The model file names no subsystems; reactions are grouped by the subsystem or pathway that their identifiers have in BiGG, VMH, KEGG or MetaCyc, so a group may be only a fragment of its pathway.

reaction | equation | compartment | EC | gene rule | PMID
3-Hydroxyisobutyryl-Coenzyme A Hydrolase | H2O + 3-Hydroxypropanoyl Coenzyme A -> H+ + CoA + 3-Hydroxypropionate | cytosol | 3.1.2.4 | HIBCH or HIBCH | 8824301
Beta-Aminopropion Aldehyde:NAD+ Oxidoreductase, Mitochondrial | H2O + NAD+ + Beta-Aminopropion Aldehyde -> 2 H+ + NADH + Beta-Alanine | mitochondrion | 1.5.1.12 | ALDH4A1 or ALDH2 or ALDH4A1 or ALDH1B1 | -
3-Aminopropanoate:2-Oxoglutarate Aminotransferase, Mitochondrial | 2-Oxoglutarate + Beta-Alanine <-> L-Glutamate + 3-Oxopropanoate | mitochondrion | 2.6.19.4 | ABAT or ABAT | 15304357
Propenoyl Coenzyme A Hydrolase, Mitochondrial | H2O + Acryloyl Coenzyme A -> 3-Hydroxypropanoyl Coenzyme A | mitochondrion | 4.2.1.17 | (ECHS1) or (HADHA and HADHB) or (AUH) or (EHHADH) | 8824301
3-Hydroxyisobutyryl Coenzyme A Hydrolase | H2O + 3-Hydroxypropanoyl Coenzyme A -> H+ + CoA + 3-Hydroxypropionate | mitochondrion | 3.1.2.4 | HIBCH | 10989434, 8188708, 8824301
Propenoyl Coenzyme A Hydrolase, Peroxisomal | H2O + Acryloyl Coenzyme A -> 3-Hydroxypropanoyl Coenzyme A | peroxisome | 4.2.1.17 | EHHADH | 8188243
Spermidine: (Acceptor) Oxidoreductase | H2O + Oxygen + Spermidine -> Trimethylenediaminium + Hydrogen Peroxide + 4-Aminobutanal | cytosol | 1.5.99.6 | - | 10657958
1, 3-Diaminopropane:Oxygen Oxidoreductase (Deaminating) | Trimethylenediaminium + H2O + Oxygen -> Beta-Aminopropion Aldehyde + Hydrogen Peroxide + Ammonium | cytosol | 1.4.3.6 | AOC3 or AOC1 or AOC2 or AOC2 | 15035803, 8920635, 9653080
Beta-Aminopropion Aldehyde:NAD+ Oxidoreductase | H2O + Beta-Aminopropion Aldehyde + NAD+ -> 2 H+ + NADH + Beta-Alanine | cytosol | 1.2.1.36 | ALDH1A2 or ALDH7A1 or ALDH1A1 or ALDH3A2 or ALDH1A2 or ALDH9A1 or ALDH1A2 | 12586697
L-Histidine:Beta-Alanine Ligase (AMP-Forming) | ATP + Beta-Alanine + L-Histidine -> H+ + AMP + Diphosphate + Carnosine | cytosol | 6.3.2.11 | CARNS1 | 448355, 487087
Nalpha- (Beta-Alanyl)-L-Histidine Hydrolase Ir | H2O + Carnosine -> Beta-Alanine + L-Histidine | cytosol | 3.4.13.3 | CNDP1 or CNDP2 | 4026801
Aldehyde Dehydrogenase (NAD+) | H2O + Beta-Aminopropion Aldehyde + NADP+ -> 2 H+ + NADPH + Beta-Alanine | cytosol | 1.2.1.3 | ALDH3A2 or ALDH2 or ALDH1B1 or ALDH9A1 or ALDH7A1 | -
Alpha-Aminobutyryl Histidine Hydrolase | H2O + H+ + Homocarnosine -> 4-Aminobutanoate + L-Histidine | cytosol | 3.4.13.3 | - | 2334521, 4026801

Subsystem: beta-Alanine metabolism